Organism: Escherichia coli
Category: Metabolic

## Summary
Phospholipids are membrane components in E. coli. The major phospholipids of E. coli are phosphatidylethanolamine, phosphatidylglycerol and cardiolipin. All phospholipids contain sn-glycerol-3-phosphate esterified with fatty acids at the sn-1 and sn-2 positions. The reaction starts from a glycerone phosphate (dihydroxyacetone phosphate) produced in glycolysis. The glycerone phosphate is transformed to a sn-glycerol 3-phosphate (glycerol 3 phosphate) by NADPH driven glycerol-3-phosphate dehydrogenase. Sn-glycerol 3-phosphate is transformed to a 1-acyl-sn-glycerol 3-phosphate(1-oleyl-2-lyso-phosphatidate , 1-palmitoylglycerol 3-phosphate , 1-stearoyl-sn-glycerol 3-phosphate). This can be achieve by a sn-glycerol-3-phosphate 1-0-acyltransferase that interacts either with a long-chain acyl-CoA or with an acyl-[acp]. The 1-acyl-sn-glycerol 3-phosphate is transformed into a 1,2-diacyl-sn-glycerol 3-phosphate through a 1-acylglycerol-3-phosphate O-acyltransferase. This compound is then converted into a CPD-diacylglycerol through a CTP (phosphatidate cytididyltransferase. CPD-diacylglycerol can be transformed either to a L-1-phosphatidylserine or a L-1-phosphatidylglycerol-phosphate through a phosphatidylserine synthase or a phosphatidylglycerophosphate synthase respectively. The L-1-phosphatidylserine transforms into L-1-phosphatidylethanolamine through a phosphatidylserine decarboxylase, o the other hand L-1-phosphatidylglycerol-phosphate gets transformed into a L-1-phosphatidyl-glycerol through a phosphatidylglycerophosphatase. These 2 products combines produce a cardiolipin and a ethanolamine. The L-1 phosphatidyl-glycerol can also interact with cardiolipin synthase resulting in a glycerol and a cardiolipin.

## Reactions among these elements
1. Dihydroxyacetone phosphate + Hydrogen Ion + NADPH => NADP + Glycerol 3-phosphate; enzyme: glycerol-3-phosphate dehydrogenase (aerobic) (gpsA)

## Proteins
Glycerol-3-phosphate dehydrogenase [NAD(P)+] (gpsA, P0A6S7); Glycerol-3-phosphate acyltransferase (plsB, P0A7A7); 1-acyl-sn-glycerol-3-phosphate acyltransferase (plsC, P26647); Phosphatidate cytidylyltransferase (cdsA, P0ABG1); CDP-diacylglycerol--serine O-phosphatidyltransferase (pssA, P23830); Phosphatidylserine decarboxylase proenzyme (psd, P0A8K1); CDP-diacylglycerol--glycerol-3-phosphate 3-phosphatidyltransferase (pgsA, P0ABF8); Phosphatidylglycerophosphatase B (pgpB, P0A924); Phosphatidylglycerophosphatase A (pgpA, P18200); Cardiolipin synthase C (clsC, P75919)

## Metabolites
CDP-DG(23:1(9Z)/24:1(9Z)); Cytidine monophosphate; Cytidine triphosphate; DG(23:1(9Z)/24:1(9Z)/0:0); Dihydroxyacetone phosphate; Ethanolamine; Glycerol 3-phosphate; L-Serine; LysoPA(23:1(9Z)/0:0); NADP; NADPH; PG(23:1(9Z)/24:1(9Z)); PGP(23:1(9Z)/24:1(9Z))

## References
PMID 26443744

Pathway: Phospholipid Biosynthesis CL(23:1(9Z)/24:1(9Z)/23:1(9Z)/24:1(9Z)) (PW755381)